Sialic Acid Metabolism in Shigella dysenteriae M131649
Subsystem of Shigella_dysenteriae_M131649_SEED_model (yw595/SEED), a genome-scale metabolic model of Shigella dysenteriae M131649. It holds 6 reactions and 5 genes.

reaction | equation | compartment | EC | gene rule | PMID
Acetyl-CoA:D-glucosamine-1-phosphate N-acetyltransferase | Acetyl-CoA + D-Glucosamine1-phosphate → CoA + H+ + N-Acetyl-D-glucosamine1-phosphate | cytosol | 2.3.1.4 | peg.1521 | -
UTP:N-acetyl-alpha-D-glucosamine-1-phosphate uridylyltransferase | UTP + N-Acetyl-D-glucosamine1-phosphate ⇌ PPi + UDP-N-acetylglucosamine | cytosol | 2.7.7.23 | peg.1521 | -
UDP-N-acetyl-D-glucosamine 2-epimerase | UDP-N-acetylglucosamine ⇌ UDP-N-acetyl-D-mannosamine | cytosol | 5.1.3.14 | peg.2114 | -
N-Acetyl-D-glucosamine 6-phosphate 2-epimerase | N-Acetyl-D-glucosamine 6-phosphate ⇌ N-Acetylmannosamine 6-phosphate | cytosol | 5.1.3.9 | peg.1104 | -
N-Acetylneuraminate pyruvate-lyase | Neu5Ac ⇌ Pyruvate + N-Acetyl-D-mannosamine | cytosol | 2.7.1.59, 4.1.3.3, 4.2.1.66 | peg.1106 | -
D-Glucosamine 1-phosphate 1,6-phosphomutase | D-Glucosamine1-phosphate ⇌ D-Glucosamine phosphate | cytosol | 5.4.2.2 | peg.1634 | -